One subsystem of capricolum_protein (tomstoten/bionetwork_project), a genome-scale metabolic model of an organism or community that the file does not name: 4 reactions and 4 genes.
The model file names no subsystems; reactions are grouped by the subsystem or pathway that their identifiers have in BiGG, VMH, KEGG or MetaCyc, so a group may be only a fragment of its pathway.
The model names genes by KEGG entries, such as mcp:MCAP_0232. These are probably homologs, not this organism's own genes.

reaction | equation | compartment | EC | gene rule | PMID
Pantetheine-Phosphate Adenylyltransferase | Phosphopantetheine + ATP → PPi + Dephospho-CoA | cytosol | 2.7.7.3 | mcp:MCAP_0232 | -
Dephospho-Coa Kinase | Dephospho-CoA + ATP → ADP + CoA + H+ | cytosol | 2.7.1.24 | mcp:MCAP_0054 | -
CoA:apo-[acyl-carrier-protein] pantetheinephosphotransferase | apo-ACP + CoA ⇌ Adenosine 3-5-bisphosphate + ACP | cytosol | 2.7.8.-, 2.7.8.7 | mcp:MCAP_0400 | -
(R)-Pantoate:NADP+ 2-oxidoreductase | Pantoate + NADP ⇌ 2-Dehydropantoate + NADPH + H+ | cytosol | 1.1.1.169 | sdz:Asd1617_00381 | -

Genes: mcp:MCAP_0054, mcp:MCAP_0232, mcp:MCAP_0400, sdz:Asd1617_00381

Subsystem: Pantothenate and CoA biosynthesis